One subsystem of 65058.66 (emmamglass/PATHGENN), a genome-scale metabolic model of Corynebacterium ulcerans: 3 reactions and 2 genes.
The model file names no subsystems; reactions are grouped by the subsystem or pathway that their identifiers have in BiGG, VMH, KEGG or MetaCyc, so a group may be only a fragment of its pathway.
Gene identifiers with a prefix, such as paed:G5B38_11370, appear to be sequence matches in KEGG and can belong to other species.

1. (S,S)-Butane-2,3-diol:NAD+ oxidoreductase, EC 1.1.1.76
   (S,S)-2,3-Butanediol + NAD <-> NADH + H+ + ACTN  (cytosol)
   Genes: paed:G5B38_11370

2. Acetoin:NAD+ oxidoreductase, EC 1.1.1.-, 1.1.1.304, 1.1.1.5
   ACTN + NAD <-> DTYL + NADH + H+  (cytosol)
   Genes: paed:G5B38_11370

3. (S)-2-Hydroxy-2-Methyl-3-Oxobutanoate Carboxy-Lyase, EC 4.1.1.5
   H+ + (2S)-2-hydroxy-2-methyl-3-oxobutanoate -> (-)-acetoin + CO2  (cytosol)
   Genes: cul:CULC22_00848

Subsystem: Butanoate metabolism